# Biosynthesis of nucleotide sugars - Nitratiruptor sp. YY08-10
KEGG pathway nih01250
Organism: Nitratiruptor sp. YY08-10 (Prokaryotes > Bacteria > Campylobacterota > Nitratiruptor)
Projected from a reference pathway through KEGG orthologs, so not all of it need apply to this organism.
Only part of this genome's gene assignments is listed here.
Class: Pathway map

Reactions:
  UDP-2-acetamido-4-dehydro-2,6-dideoxyglucose => UDP-2-acetamido-4-amino-2,4,6-trideoxy-alpha-D-glucose. UDP-2-acetamido-4-amino-2,4,6-trideoxy-alpha-D-glucose + 2-Oxoglutarate <=> UDP-2-acetamido-4-dehydro-2,6-dideoxyglucose + L-Glutamate (R04529, EC 2.6.1.34). Catalysed by UDP-N-acetylbacillosamine transaminase: NitYY0810_C1334.
  UDP-2-acetamido-2-deoxy-alpha-D-ribo-hex-3-uluronate => UDP-2-acetamido-3-amino-2,3-dideoxy-alpha-D-glucuronate. UDP-2-acetamido-2-deoxy-alpha-D-ribo-hex-3-uluronate + L-Glutamate <=> UDP-2-acetamido-3-amino-2,3-dideoxy-alpha-D-glucuronate + 2-Oxoglutarate (R10141, EC 2.6.1.98). Catalysed by UDP-2-acetamido-2-deoxy-ribo-hexuluronate aminotransferase: NitYY0810_C1406.
  D-Glucose 1-phosphate => UDP-glucose. UTP + D-Glucose 1-phosphate <=> Diphosphate + UDP-glucose (R00289, EC 2.7.7.9). Catalysed by UTP--glucose-1-phosphate uridylyltransferase: NitYY0810_C0614.
